Pathway: Carotenoid biosynthesis - Altererythrobacter sp. BO-6
KEGG pathway alh00906
Organism: Altererythrobacter sp. BO-6 (Prokaryotes > Bacteria > Alphaproteobacteria > Altererythrobacter)
The steps and any description are KEGG's general ones. This genome's genes are matched to them by orthology.
Class: Metabolism > Metabolism of terpenoids and polyketides

Lycopene biosynthesis, geranylgeranyl-PP => lycopene (module M00097, complete in this genome)
1) Geranylgeranyl diphosphate => Prephytoene diphosphate. 2 Geranylgeranyl diphosphate <=> Diphosphate + Prephytoene diphosphate (R02065, EC 2.5.1.32). Catalysed by 15-cis-phytoene synthase: G6N82_05720.
2) Prephytoene diphosphate => 15-cis-Phytoene. Prephytoene diphosphate <=> Diphosphate + 15-cis-Phytoene (R04218, EC 2.5.1.32). Catalysed by 15-cis-phytoene synthase: G6N82_05720.
3) 15-cis-Phytoene => 15,9'-dicis-Phytofluene. Reaction R09653. No gene is listed for this step.
4) 15,9'-dicis-Phytofluene => 9,15,9'-tricis-zeta-Carotene. Reaction R09654. No gene is listed for this step.
5) 9,15,9'-tricis-zeta-Carotene => 9,9'-dicis-zeta-Carotene. Reaction R09655. No gene is listed for this step.
6) 9,9'-dicis-zeta-Carotene => 7,9,9'-tricis-Neurosporene. Reaction R09656. No gene is listed for this step.
7) 7,9,9'-tricis-Neurosporene => 7,9,7',9'-tetracis-Lycopene. Reaction R09658. No gene is listed for this step.
8) 7,9,7',9'-tetracis-Lycopene => Lycopene. Reaction R07512. No gene is listed for this step.
9) From the product of step 2: 15-cis-Phytoene => all-trans-Phytofluene. 15-cis-Phytoene + Acceptor <=> all-trans-Phytofluene + Reduced acceptor (R09692, EC 1.3.99.28, 1.3.99.29, 1.3.99.31). Catalysed by phytoene desaturase: G6N82_05705.
10) all-trans-Phytofluene => all-trans-zeta-Carotene. all-trans-Phytofluene + Acceptor <=> all-trans-zeta-Carotene + Reduced acceptor (R04787, EC 1.3.99.28, 1.3.99.29, 1.3.99.31). Catalysed by phytoene desaturase: G6N82_05705.
11) all-trans-zeta-Carotene => all-trans-Neurosporene. all-trans-zeta-Carotene + Reduced acceptor + Oxygen <=> all-trans-Neurosporene + 2 H2O + Acceptor (R04798, EC 1.3.99.26, 1.3.99.28, 1.3.99.31). Catalysed by phytoene desaturase: G6N82_05705.
12) all-trans-Neurosporene => Lycopene. all-trans-Neurosporene + Reduced acceptor + Oxygen <=> Lycopene + Acceptor + 2 H2O (R04800, EC 1.3.99.26, 1.3.99.31). Catalysed by phytoene desaturase: G6N82_05705.

Spirilloxanthin biosynthesis, bacteria, lycopene => spirilloxanthin (module M01039, complete in this genome)
1) Lycopene => 1-Hydroxy-1,2-dihydrolycopene. Lycopene + H2O <=> 1-Hydroxy-1,2-dihydrolycopene (R07519, EC 4.2.1.131). Catalysed by carotenoid 1,2-hydratase: G6N82_11410.
2) 1-Hydroxy-1,2-dihydrolycopene => 3,4-Dehydrorhodopin. 1-Hydroxy-1,2-dihydrolycopene + Acceptor <=> 3,4-Dehydrorhodopin + Reduced acceptor (R07520, EC 1.3.99.27). Catalysed by 1-hydroxycarotenoid 3,4-desaturase: crtI (G6N82_11415).
3) 3,4-Dehydrorhodopin => Anhydrorhodovibrin. 3,4-Dehydrorhodopin + S-Adenosyl-L-methionine <=> Anhydrorhodovibrin + S-Adenosyl-L-homocysteine (R07521, EC 2.1.1.210). Catalysed by demethylspheroidene O-methyltransferase: G6N82_11420.
4) Anhydrorhodovibrin => Rhodovibrin. Anhydrorhodovibrin + H2O <=> Rhodovibrin (R07522, EC 4.2.1.131). Catalysed by carotenoid 1,2-hydratase: G6N82_11410.
5) Rhodovibrin <=> Hydroxyspirilloxanthin (R07523, EC 1.3.99.27). Catalysed by 1-hydroxycarotenoid 3,4-desaturase: crtI.
6) Hydroxyspirilloxanthin => Spirilloxanthin. Hydroxyspirilloxanthin + S-Adenosyl-L-methionine <=> Spirilloxanthin + S-Adenosyl-L-homocysteine (R07524, EC 2.1.1.210). Catalysed by demethylspheroidene O-methyltransferase: G6N82_11420.

Zeaxanthin biosynthesis, lycopene => beta-carotene => zeaxanthin (module M01045, complete in this genome)
1) Lycopene <=> gamma-Carotene (R05341, EC 5.5.1.19). Catalysed by lycopene beta-cyclase: crtY (G6N82_05700).
2) gamma-Carotene <=> beta-Carotene (R03824, EC 5.5.1.19). Catalysed by lycopene beta-cyclase: crtY.
3) beta-Carotene => beta-Cryptoxanthin. beta-Carotene + 2 Reduced ferredoxin + H+ + Oxygen <=> beta-Cryptoxanthin + 2 Oxidized ferredoxin + H2O (R07558, EC 1.14.15.24). Catalysed by beta-carotene 3-hydroxylase: G6N82_04310.
4) beta-Cryptoxanthin => Zeaxanthin. beta-Cryptoxanthin + 2 Reduced ferredoxin + H+ + Oxygen <=> Zeaxanthin + 2 Oxidized ferredoxin + H2O (R07559, EC 1.14.15.24). Catalysed by beta-carotene 3-hydroxylase: G6N82_04310.

Okenone biosynthesis, bacteria, lycopene => okenone (module M01043, partly present)
1) Lycopene => gamma-Carotene. Reaction R05341 (crtY), as in step 1 of module M01045.
2) gamma-Carotene => 1'-Hydroxy-gamma-carotene. gamma-Carotene + H2O <=> 1'-Hydroxy-gamma-carotene (R07516, EC 4.2.1.131). Catalysed by carotenoid 1,2-hydratase: G6N82_11410.
3) 1'-Hydroxy-gamma-carotene => 1'-Hydroxy-1',2'-dihydro-beta,psi-caroten-4'-one. Reaction R12752. No gene is listed for this step.
4) 1'-Hydroxy-1',2'-dihydro-beta,psi-caroten-4'-one => Thiothece-474. 1'-Hydroxy-1',2'-dihydro-beta,psi-caroten-4'-one + S-Adenosyl-L-methionine <=> Thiothece-474 + S-Adenosyl-L-homocysteine (R12753, EC 2.1.1.210). Catalysed by demethylspheroidene O-methyltransferase: G6N82_11420.
5) Thiothece-474 => Okenone. Reaction R07849. No gene is listed for this step.

Lutein biosynthesis, plants, lycopene => lutein (module M01040, partly present)
1) Lycopene => delta-Carotene. Reaction R06963. No gene is listed for this step.
2) delta-Carotene <=> alpha-Carotene (R06962, EC 5.5.1.19). Catalysed by lycopene beta-cyclase: crtY.
3) alpha-Carotene => Zeinoxanthin. alpha-Carotene + 2 Reduced ferredoxin + H+ + Oxygen <=> Zeinoxanthin + 2 Oxidized ferredoxin + H2O (R07530, EC 1.14.15.24). Catalysed by beta-carotene 3-hydroxylase: G6N82_04310.
4) Zeinoxanthin => Lutein. Reaction R07531. No gene is listed for this step.

Further reactions
- Canthaxanthin => Phoenicoxanthin. Canthaxanthin + 2 Reduced ferredoxin + H+ + Oxygen <=> Phoenicoxanthin + 2 Oxidized ferredoxin + H2O (R07568, EC 1.14.15.24). Catalysed by beta-carotene 3-hydroxylase: G6N82_04310.
- Phoenicoxanthin => Astaxanthin. Phoenicoxanthin + 2 Reduced ferredoxin + H+ + Oxygen <=> Astaxanthin + 2 Oxidized ferredoxin + H2O (R07572, EC 1.14.15.24). Catalysed by beta-carotene 3-hydroxylase: G6N82_04310.
- Prephytoene diphosphate => 15-cis-Phytoene. Prephytoene diphosphate <=> all-trans-Phytoene + Diphosphate (R07270, EC 2.5.1.32). Catalysed by 15-cis-phytoene synthase: G6N82_05720.
- all-trans-Neurosporene <=> beta-Zeacarotene (R04801, EC 5.5.1.19). Catalysed by lycopene beta-cyclase: crtY.
- beta-Zeacarotene <=> 7,8-Dihydro-beta-carotene (R07856, EC 5.5.1.19). Catalysed by lycopene beta-cyclase: crtY.
- all-trans-Neurosporene => Chloroxanthin. all-trans-Neurosporene + H2O <=> Chloroxanthin (R07532, EC 4.2.1.131). Catalysed by carotenoid 1,2-hydratase: G6N82_11410.
- Chloroxanthin => 3,4-Dihydrospheroidene. Chloroxanthin + S-Adenosyl-L-methionine <=> 3,4-Dihydrospheroidene + S-Adenosyl-L-homocysteine (R07533, EC 2.1.1.210). Catalysed by demethylspheroidene O-methyltransferase: G6N82_11420.
- Chloroxanthin <=> Demethylspheroidene (R07534, EC 1.3.99.27). Catalysed by 1-hydroxycarotenoid 3,4-desaturase: crtI.
- Demethylspheroidene => Spheroidene. Demethylspheroidene + S-Adenosyl-L-methionine <=> Spheroidene + S-Adenosyl-L-homocysteine (R07535, EC 2.1.1.210). Catalysed by demethylspheroidene O-methyltransferase: G6N82_11420.
- Spheroidene => Hydroxyspheroidene. Spheroidene + H2O <=> Hydroxyspheroidene (R07536, EC 4.2.1.131). Catalysed by carotenoid 1,2-hydratase: G6N82_11410.
- Spheroidenone => Hydroxyspheroidenone. Spheroidenone + H2O <=> Hydroxyspheroidenone (R07539, EC 4.2.1.131). Catalysed by carotenoid 1,2-hydratase: G6N82_11410.
- 1-Hydroxy-1,2-dihydrolycopene => 3,4-Dihydroanhydrorhodovibrin. 1-Hydroxy-1,2-dihydrolycopene + S-Adenosyl-L-methionine <=> 3,4-Dihydroanhydrorhodovibrin + S-Adenosyl-L-homocysteine (R07527, EC 2.1.1.210). Catalysed by demethylspheroidene O-methyltransferase: G6N82_11420.
- 3,4-Dihydroanhydrorhodovibrin => 3',4'-Dihydrorhodovibrin. 3,4-Dihydroanhydrorhodovibrin + H2O <=> 3',4'-Dihydrorhodovibrin (R07528, EC 4.2.1.131). Catalysed by carotenoid 1,2-hydratase: G6N82_11410.
- 3',4'-Dihydrorhodovibrin => 3,4,3',4'-Tetrahydrospirilloxanthin. 3',4'-Dihydrorhodovibrin + S-Adenosyl-L-methionine <=> 3,4,3',4'-Tetrahydrospirilloxanthin + S-Adenosyl-L-homocysteine (R07529, EC 2.1.1.210). Catalysed by demethylspheroidene O-methyltransferase: G6N82_11420.
- Chlorobactene => Hydroxychlorobactene. Chlorobactene + H2O <=> Hydroxychlorobactene (R07543, EC 4.2.1.131). Catalysed by carotenoid 1,2-hydratase: G6N82_11410.
- 1'-Hydroxy-gamma-carotene <=> 1'-Hydroxytorulene (R07517, EC 1.14.99.-). Catalysed by 1-hydroxycarotenoid 3,4-desaturase: crtI.
- alpha-Cryptoxanthin => Lutein. alpha-Cryptoxanthin + 2 Reduced ferredoxin + H+ + Oxygen <=> Lutein + 2 Oxidized ferredoxin + H2O (R07851, EC 1.14.15.24). Catalysed by beta-carotene 3-hydroxylase: G6N82_04310.
- Echinenone => 3'-Hydroxyechinenone. Echinenone + 2 Reduced ferredoxin + H+ + Oxygen <=> 3'-Hydroxyechinenone + 2 Oxidized ferredoxin + H2O (R07561, EC 1.14.15.24). Catalysed by beta-carotene 3-hydroxylase: G6N82_04310.
- 3'-Hydroxyechinenone => Adonixanthin. 3'-Hydroxyechinenone + 2 Reduced ferredoxin + H+ + Oxygen <=> Adonixanthin + 2 Oxidized ferredoxin + H2O (R07569, EC 1.14.15.24). Catalysed by beta-carotene 3-hydroxylase: G6N82_04310.
- Echinenone => 3-Hydroxyechinenone. Echinenone + 2 Reduced ferredoxin + H+ + Oxygen <=> 3-Hydroxyechinenone + 2 Oxidized ferredoxin + H2O (R07562, EC 1.14.15.24). Catalysed by beta-carotene 3-hydroxylase: G6N82_04310.
- 3-Hydroxyechinenone => Adonixanthin. 3-Hydroxyechinenone + 2 Reduced ferredoxin + H+ + Oxygen <=> Adonixanthin + 2 Oxidized ferredoxin + H2O (R07570, EC 1.14.15.24). Catalysed by beta-carotene 3-hydroxylase: G6N82_04310.

Modules complete in this genome
- Lycopene biosynthesis, geranylgeranyl-PP => lycopene (M00097)
- Spirilloxanthin biosynthesis, bacteria, lycopene => spirilloxanthin (M01039)
- Zeaxanthin biosynthesis, lycopene => beta-carotene => zeaxanthin (M01045)
